One subsystem of Model Exported from COBRA Toolbox (emilpaulitz/PCM), a genome-scale metabolic model of an organism or community that the file does not name: 7 reactions and 7 genes.

- O2, oxygen [chloroplast] + [FA0101] FA 18:3(9Z,12Z,15Z) [chloroplastMembrane] → [FA0200] FA 18:3;O2 [(9Z,11E,15Z)-(13S)-Hydroperoxyoctadeca-9,11,15-trienoate] [chloroplastMembrane]. 13-lipoperoxidase (EC 1.13.11.12), encoded by ATSus_1_1G59870.
- [FA0200] FA 18:3;O2 [(9Z,11E,15Z)-(13S)-Hydroperoxyoctadeca-9,11,15-trienoate] [chloroplastMembrane] → [FA0200] FA 18:4;O [(9Z)-(13S)-12,13-Epoxyoctadeca-9,11,15-trienoate] [chloroplastMembrane] + H2O, water [chloroplast]. Allene oxide synthase (EC 4.2.1.92), encoded by ATSus_1_5G41790.
- [FA0200] FA 18:4;O [(9Z)-(13S)-12,13-Epoxyoctadeca-9,11,15-trienoate] → [FA0201] FA 18:4;O [(15Z)-12-Oxophyto-10,15-dienoate] in the chloroplastMembrane. Allene oxide cyclase (EC 5.3.99.6), encoded by ATSus_1_3G34810.
- [FA0200] FA 18:4;O [(9Z)-(13S)-12,13-Epoxyoctadeca-9,11,15-trienoate] → [FA0201] FA 18:4;O [(15Z)-12-Oxophyto-10,15-dienoate] in the chloroplastMembrane. Allene oxide cyclase (EC 5.3.99.6), encoded by ATSus_1_3G34820.
- [FA0200] FA 18:4;O [(9Z)-(13S)-12,13-Epoxyoctadeca-9,11,15-trienoate] → [FA0201] FA 18:4;O [(15Z)-12-Oxophyto-10,15-dienoate] in the chloroplastMembrane. Allene oxide cyclase (EC 5.3.99.6), encoded by ATSus_1_3G34830.
- O2, oxygen [chloroplast] + [FA0101] FA 18:3(9Z,12Z,15Z) [chloroplastMembrane] → [FA0200] FA 18:3;O2 [(9Z,11E,15Z)-(13S)-Hydroperoxyoctadeca-9,11,15-trienoate] [chloroplastMembrane]. 13-lipoperoxidase (EC 1.13.11.12), encoded by ATSus_1_1G64480.
- O2, oxygen [chloroplast] + [FA0101] FA 18:3(9Z,12Z,15Z) [chloroplastMembrane] → [FA0200] FA 18:3;O2 [(9Z,11E,15Z)-(13S)-Hydroperoxyoctadeca-9,11,15-trienoate] [chloroplastMembrane]. 13-lipoperoxidase (EC 1.13.11.12), encoded by ATSus_1_3G41640.

Genes: ATSus_1_5G41790, ATSus_1_3G34810, ATSus_1_3G34820, ATSus_1_3G34830, ATSus_1_1G59870, ATSus_1_1G64480, ATSus_1_3G41640

Subsystem: oxylipin metabolism